Prevotella copri CB7 DSM 18205 (petemeng/metagenomics-best-practices): Terpenoid backbone biosynthesis
Organism: Segatella copri DSM 18205
5 reactions and 4 genes.
The model file names no subsystems; reactions are grouped by the subsystem or pathway that their identifiers have in BiGG, VMH, KEGG or MetaCyc, so a group may be only a fragment of its pathway.

1. 4-hydroxy-3-methylbut-2-enyl diphosphate reductase (NADP), reversible, EC 1.17.1.2
   1-hydroxy-2-methyl-2-(E)-butenyl 4-diphosphate + H+ + NADPH ⇌ Dimethylallyl diphosphate + H2O + NADP+  (cytosol)
   Genes: 537011.5.peg.290 or 537011.5.peg.4019
   MetaNetX MNXR71767

2. 1-deoxy-D-xylulose reductoisomerase, reversible, EC 1.1.1.267
   1-deoxy-D-xylulose 5-phosphate + H+ + NADPH ⇌ 2-C-methyl-D-erythritol 4-phosphate + NADP+  (cytosol)
   Genes: 537011.5.peg.1646 or 537011.5.peg.4167
   MetaNetX MNXR1818

3. isopentenyl-diphosphateNAD(P)+ oxidoreductase, EC 1.17.1.2
   1-hydroxy-2-methyl-2-(E)-butenyl 4-diphosphate + H+ + NADPH → H2O + Isopentenyl diphosphate + NADP+  (cytosol)
   Genes: 537011.5.peg.290 or 537011.5.peg.4019
   MetaNetX MNXR57060

4. all-trans-Heptaprenyltransferase, EC 2.5.1.90
   all-trans-Heptaprenyl diphosphate + Isopentenyl diphosphate → all-trans-Octaprenyl diphosphate + Diphosphate  (cytosol)
   MetaNetX MNXR74518

5. prenyl transferase, EC 2.5.1.30
   Farnesyl diphosphate + 4 Isopentenyl diphosphate → all-trans-Heptaprenyl diphosphate + 4 Diphosphate  (cytosol)

Genes: 537011.5.peg.290, 537011.5.peg.4019, 537011.5.peg.1646, 537011.5.peg.4167